One subsystem of SRR9206208.asm1 (Gibbons-Lab/2021_microbiome_course_data), a genome-scale metabolic model of an organism or community that the file does not name: 4 reactions and 6 genes.
The model file names no subsystems; reactions are grouped by the subsystem or pathway that their identifiers have in BiGG, VMH, KEGG or MetaCyc, so a group may be only a fragment of its pathway.

reaction | equation | compartment | EC | gene rule | PMID
Acyl CoA dehydrogenase  decanoyl CoA | Decanoyl CoA + NAD+ <=> Trans-Dec-2-enoyl-CoA + H+ + NADH | cytosol | 1.3.99.3 | k141_52_34 | -
Acyl CoA dehydrogenase  dodecanoyl CoA | Dodecanoyl CoA n C120CoA + NAD+ <=> H+ + NADH + Trans Dodec 2 enoyl CoA | cytosol | - | k141_52_34 | -
Acyl-CoA dehydrogenase (hexadecanoyl-CoA) | NAD+ + Palmitoyl-CoA (n-C16:0CoA) <=> H+ + Trans-Hexadec-2-enoyl-CoA + NADH | cytosol | - | k141_52_34 | -
B-ketoacyl synthetase (n-C14:0) | Acetyl-CoA + 17 H+ + 6 Malonyl CoA + 12 NADPH => 6 CO2 + 7 CoA + 5 H2O + 12 NADP+ + Tetradecanoate (n-C14:0) | cytosol | 2.3.1.41 | (k141_102_53 and k141_20_107 and k141_48_402 and k141_72_188) or (k141_102_53 and k141_20_107 and k141_28_9 and k141_48_402 and k141_72_188) | -

Subsystem: Lipids